Biosynthesis of cofactors - Culex pipiens pallens (northern house mosquito)
KEGG pathway cpii01240
Organism: Culex pipiens pallens (northern house mosquito) (Eukaryotes > Animals > Insects > Diptera)
Projected from a reference pathway through KEGG orthologs, so not all of it need apply to this organism.
Class: Pathway map

## Ubiquinone biosynthesis, eukaryotes, 4-hydroxybenzoate + polyprenyl-PP => ubiquinone (module M00128, complete in this genome)
1. 4-Hydroxybenzoate + all-trans-Polyprenyl diphosphate => 4-Hydroxy-3-polyprenylbenzoate. all-trans-Polyprenyl diphosphate + 4-Hydroxybenzoate <=> 4-Hydroxy-3-polyprenylbenzoate + Diphosphate (R05000, EC 2.5.1.39). Catalysed by 4-hydroxybenzoate polyprenyltransferase: Coq2 (120424261).
2. 4-Hydroxy-3-polyprenylbenzoate => 3,4-Dihydroxy-5-polyprenylbenzoate. 4-Hydroxy-3-polyprenylbenzoate + 2 Reduced [2Fe-2S] ferredoxin + Oxygen + 2 H+ <=> 3,4-Dihydroxy-5-polyprenylbenzoate + 2 Oxidized [2Fe-2S] ferredoxin + H2O (R08770, EC 1.14.15.45). Catalysed by 4-hydroxy-3-polyprenylbenzoate 5-hydroxylase / 2-methoxy-6-polyprenylphenol 4-hydroxylase: Coq6 (120413715).
3. 3,4-Dihydroxy-5-polyprenylbenzoate => 3-Methoxy-4-hydroxy-5-polyprenylbenzoate. 3,4-Dihydroxy-5-polyprenylbenzoate + S-Adenosyl-L-methionine <=> 3-Methoxy-4-hydroxy-5-polyprenylbenzoate + S-Adenosyl-L-homocysteine (R08771, EC 2.1.1.114). Catalysed by polyprenyldihydroxybenzoate methyltransferase / 3-demethylubiquinol 3-O-methyltransferase: 120414085, Coq3 (120416201).
4. 3-Methoxy-4-hydroxy-5-polyprenylbenzoate => 2-Polyprenyl-6-methoxyphenol. 3-Methoxy-4-hydroxy-5-polyprenylbenzoate <=> 2-Polyprenyl-6-methoxyphenol + CO2 (R08772, EC 4.1.1.130). Catalysed by 4-hydroxy-3-methoxy-5-polyprenylbenzoate decarboxylase: Coq4 (120414448).
5. 2-Polyprenyl-6-methoxyphenol => 2-Methoxy-6-all-trans-polyprenyl-1,4-benzoquinol. 2-Polyprenyl-6-methoxyphenol + 2 Reduced [2Fe-2S] ferredoxin + Oxygen + 2 H+ <=> 2-Methoxy-6-all-trans-polyprenyl-1,4-benzoquinol + 2 Oxidized [2Fe-2S] ferredoxin + H2O (R13426, EC 1.14.15.46). Catalysed by 4-hydroxy-3-polyprenylbenzoate 5-hydroxylase / 2-methoxy-6-polyprenylphenol 4-hydroxylase: Coq6.
6. 2-Methoxy-6-all-trans-polyprenyl-1,4-benzoquinol => 5-Methoxy-2-methyl-3-(all-trans-polyprenyl)benzene-1,4-diol. S-Adenosyl-L-methionine + 2-Methoxy-6-all-trans-polyprenyl-1,4-benzoquinol <=> S-Adenosyl-L-homocysteine + 5-Methoxy-2-methyl-3-(all-trans-polyprenyl)benzene-1,4-diol (R09737, EC 2.1.1.201). Catalysed by 2-methoxy-6-polyprenyl-1,4-benzoquinol methylase: Coq5 (120416644).
7. 5-Methoxy-2-methyl-3-(all-trans-polyprenyl)benzene-1,4-diol => 2-Polyprenyl-3-methyl-6-methoxy-1,4-benzoquinone. Reaction R13456. No gene is listed for this step.
8. 2-Polyprenyl-3-methyl-6-methoxy-1,4-benzoquinone => 2-Polyprenyl-3-methyl-5-hydroxy-6-methoxy-1,4-benzoquinone. 2-Polyprenyl-3-methyl-6-methoxy-1,4-benzoquinone + NADH + Oxygen <=> 2-Polyprenyl-3-methyl-5-hydroxy-6-methoxy-1,4-benzoquinone + NAD+ + H2O (R13408, EC 1.14.13.253). Catalysed by 3-demethoxyubiquinone 3-hydroxylase (NADH): Coq7 (120422045).
9. 2-Polyprenyl-3-methyl-5-hydroxy-6-methoxy-1,4-benzoquinone => Ubiquinone. 2-Polyprenyl-3-methyl-5-hydroxy-6-methoxy-1,4-benzoquinone + S-Adenosyl-L-methionine <=> Ubiquinone + S-Adenosyl-L-homocysteine (R08781, EC 2.1.1.64). Catalysed by polyprenyldihydroxybenzoate methyltransferase / 3-demethylubiquinol 3-O-methyltransferase: 120414085, Coq3.

## Adenine ribonucleotide biosynthesis, IMP => ADP,ATP (module M00049, complete in this genome)
1. IMP => N6-(1,2-Dicarboxyethyl)-AMP. GTP + IMP + L-Aspartate <=> GDP + Orthophosphate + N6-(1,2-Dicarboxyethyl)-AMP (R01135, EC 6.3.4.4). Catalysed by adenylosuccinate synthase: Adss (120427183).
2. N6-(1,2-Dicarboxyethyl)-AMP => AMP. N6-(1,2-Dicarboxyethyl)-AMP <=> Fumarate + AMP (R01083, EC 4.3.2.2). Catalysed by adenylosuccinate lyase: Adsl (120430437).
3. AMP => ADP. ATP + AMP <=> 2 ADP (R00127, EC 2.7.4.3). Catalysed by adenylate kinase: Ak2 (120417387), Ak1 (120422394); adenylate kinase: Ak6 (120415792). Alternatively: Nucleoside triphosphate + AMP <=> NDP + ADP (R00333, EC 2.7.4.10). Catalysed by nucleoside-triphosphate--adenylate kinase: Ak3 (120416090).
4. ADP => ATP. ATP + NDP <=> ADP + Nucleoside triphosphate (R00331, EC 2.7.4.6). Catalysed by nucleoside-diphosphate kinase: awd (120420067), nmdyn-D6 (120423793).

## Pyrimidine ribonucleotide biosynthesis, UMP => UDP/UTP,CDP/CTP (module M00052, complete in this genome)
1. UMP <=> UDP. ATP + UMP <=> ADP + UDP (R00158, EC 2.7.4.14). Catalysed by UMP-CMP kinase: Dak1 (120420944).
2. UDP <=> UTP. ATP + UDP <=> ADP + UTP (R00156, EC 2.7.4.6). Catalysed by nucleoside-diphosphate kinase: awd, nmdyn-D6.
3. UTP => CTP. ATP + UTP + Ammonia <=> ADP + Orthophosphate + CTP (R00571, EC 6.3.4.2). Catalysed by CTP synthase: Ctps (120413106). Alternatively: ATP + UTP + L-Glutamine + H2O <=> ADP + Orthophosphate + CTP + L-Glutamate (R00573, EC 6.3.4.2). Catalysed by CTP synthase: Ctps.
4. CTP <=> CDP. ATP + CDP <=> ADP + CTP (R00570, EC 2.7.4.6). Catalysed by nucleoside-diphosphate kinase: awd, nmdyn-D6.

## Coenzyme A biosynthesis, pantothenate => CoA (module M00120, complete in this genome)
1. Pantothenate => D-4'-Phosphopantothenate. ATP + Pantothenate <=> ADP + D-4'-Phosphopantothenate (R03018, EC 2.7.1.33). Catalysed by type II pantothenate kinase: 120419451, fbl (120424527).
2. D-4'-Phosphopantothenate => (R)-4'-Phosphopantothenoyl-L-cysteine. ATP + D-4'-Phosphopantothenate + L-Cysteine <=> AMP + Diphosphate + (R)-4'-Phosphopantothenoyl-L-cysteine (R04230, EC 6.3.2.51). Catalysed by phosphopantothenate---cysteine ligase (ATP): Ppcs (120414284).
3. (R)-4'-Phosphopantothenoyl-L-cysteine => Pantetheine 4'-phosphate. (R)-4'-Phosphopantothenoyl-L-cysteine <=> Pantetheine 4'-phosphate + CO2 (R03269, EC 4.1.1.36). Catalysed by phosphopantothenoylcysteine decarboxylase: Ppcdc (120424722).
4. Pantetheine 4'-phosphate => Dephospho-CoA. ATP + Pantetheine 4'-phosphate <=> Diphosphate + Dephospho-CoA (R03035, EC 2.7.7.3). Catalysed by phosphopantetheine adenylyltransferase / dephospho-CoA kinase: Ppat-Dpck (120422325).
5. Dephospho-CoA => CoA. ATP + Dephospho-CoA <=> ADP + CoA (R00130, EC 2.7.1.24). Catalysed by phosphopantetheine adenylyltransferase / dephospho-CoA kinase: Ppat-Dpck.

## Molybdenum cofactor biosynthesis, GTP => molybdenum cofactor (module M00880, complete in this genome)
1. GTP => (8S)-3',8-Cyclo-7,8-dihydroguanosine 5'-triphosphate. GTP + S-Adenosyl-L-methionine + Reduced acceptor <=> (8S)-3',8-Cyclo-7,8-dihydroguanosine 5'-triphosphate + 5'-Deoxyadenosine + L-Methionine + Acceptor (R09394, EC 4.1.99.22). Catalysed by GTP 3',8-cyclase / cyclic pyranopterin monophosphate synthase: Mocs1 (120418479).
2. (8S)-3',8-Cyclo-7,8-dihydroguanosine 5'-triphosphate => Precursor Z. (8S)-3',8-Cyclo-7,8-dihydroguanosine 5'-triphosphate + H2O <=> Precursor Z + Diphosphate (R11372, EC 4.6.1.17). Catalysed by GTP 3',8-cyclase / cyclic pyranopterin monophosphate synthase: Mocs1.
3. Precursor Z => Molybdopterin. Precursor Z + 2 Thiocarboxy-[sulfur-carrier protein] <=> Molybdopterin + 2 Sulfur-carrier protein (R09395, EC 2.8.1.12). Catalysed by molybdopterin synthase catalytic subunit: 120423724, 120425566.
4. Molybdopterin => Adenylated molybdopterin. ATP + Molybdopterin <=> Diphosphate + Adenylated molybdopterin (R09726, EC 2.7.7.75). Catalysed by gephyrin: cin (120421538).
5. Adenylated molybdopterin => Molybdoenzyme molybdenum cofactor. Adenylated molybdopterin + Molybdate <=> Molybdoenzyme molybdenum cofactor + AMP + H2O (R09735, EC 2.10.1.1). Catalysed by gephyrin: cin.

## Lipoic acid biosynthesis, animals and bacteria, octanoyl-ACP => dihydrolipoyl-H => dihydrolipoyl-E2 (module M00883, complete in this genome)
1. Octanoyl-[acp] => [Glycine cleavage system H]-N6-octanoyl-L-lysine. Octanoyl-[acp] + Glycine cleavage system H <=> [Glycine cleavage system H]-N6-octanoyl-L-lysine + Acyl-carrier protein (R12428, EC 2.3.1.181). Catalysed by lipoyl(octanoyl) transferase 2: Lipt2 (120432322).
2. [Glycine cleavage system H]-N6-octanoyl-L-lysine => Dihydrolipoylprotein. [Glycine cleavage system H]-N6-octanoyl-L-lysine + [Fe-S] cluster scaffold protein carrying a [4Fe-4S]2+ cluster + 2 S-Adenosyl-L-methionine + 2 Reduced [2Fe-2S] ferredoxin + 8 H+ <=> Dihydrolipoylprotein + [Fe-S] cluster scaffold protein + 2 Hydrogen sulfide + 4 Fe2+ + 2 L-Methionine + 2 5'-Deoxyadenosine + 2 Oxidized [2Fe-2S] ferredoxin (R12424, EC 2.8.1.8). Catalysed by lipoyl synthase: 120426855, 120427340.
3. Dihydrolipoylprotein => Enzyme N6-(dihydrolipoyl)lysine. Dihydrolipoylprotein + Lipoyl-carrier protein E2 <=> Glycine cleavage system H + Enzyme N6-(dihydrolipoyl)lysine (R12432, EC 2.3.1.204). Catalysed by lipoyltransferase 1: Lipt1 (120425093), 120427509.

## Glutathione biosynthesis, glutamate => glutathione (module M00118, complete in this genome)
1. L-Glutamate => gamma-L-Glutamyl-L-cysteine. ATP + L-Glutamate + L-Cysteine <=> ADP + Orthophosphate + gamma-L-Glutamyl-L-cysteine (R00894, EC 6.3.2.2). Catalysed by glutamate---cysteine ligase catalytic subunit: Gclc (120416144); glutamate---cysteine ligase regulatory subunit: Gclm (120414870).
2. gamma-L-Glutamyl-L-cysteine => Glutathione. ATP + gamma-L-Glutamyl-L-cysteine + Glycine <=> ADP + Orthophosphate + Glutathione (R00497, EC 6.3.2.3). Catalysed by glutathione synthase: 120417757.

## Ascorbate biosynthesis, animals, glucose-1P => ascorbate (module M00129, partly present)
1. D-Glucose 1-phosphate => UDP-glucose. UTP + D-Glucose 1-phosphate <=> Diphosphate + UDP-glucose (R00289, EC 2.7.7.9). Catalysed by UTP--glucose-1-phosphate uridylyltransferase: UGP (120419331).
2. UDP-glucose => UDP-glucuronate. UDP-glucose + H2O + 2 NAD+ <=> UDP-glucuronate + 2 NADH + 2 H+ (R00286, EC 1.1.1.22). Catalysed by UDPglucose 6-dehydrogenase: sgl (120424483).
3. UDP-glucuronate => beta-D-Glucuronoside. UDP-glucuronate + ROH <=> UDP + beta-D-Glucuronoside (R01383, EC 2.4.1.17). Catalysed by glucuronosyltransferase: 120412652, 120412654, 120414490, 120415707, 120419729, 120420762, 120420795, 120421399, 120421900, 120421901, 120421902, 120422593, 120422626, 120423373, 120424426, 120424428, 120425576, 120425967, 120427935, 120431760.
4. beta-D-Glucuronoside => D-Glucuronate. H2O + beta-D-Glucuronoside <=> D-Glucuronate + Alcohol (R01478, EC 3.2.1.31). Catalysed by beta-glucuronidase: 120420435.
5. D-Glucuronate => L-Gulonate. L-Gulonate + NADP+ <=> D-Glucuronate + NADPH + H+ (R01481, EC 1.1.1.2). Catalysed by alcohol dehydrogenase (NADP+): 120427184, 120430694.
6. L-Gulonate => L-Gulono-1,4-lactone. L-Gulono-1,4-lactone + H2O <=> L-Gulonate (R02933, EC 3.1.1.17). Catalysed by gluconolactonase: 120421116, 120429900, 120429901.
7. L-Gulono-1,4-lactone => Ascorbate. Reaction R03184 then R00647 or R10053. No gene is listed for this step.

## De novo pyrimidine biosynthesis, glutamine (+ PRPP) => UMP (module M00051, partly present)
1. L-Glutamine => Carbamoyl phosphate. 2 ATP + L-Glutamine + HCO3- + H2O <=> 2 ADP + Orthophosphate + L-Glutamate + Carbamoyl phosphate (R00575, EC 6.3.5.5). Catalysed by carbamoyl-phosphate synthase / aspartate carbamoyltransferase / dihydroorotase: rudimentary (120432271).
2. Carbamoyl phosphate => N-Carbamoyl-L-aspartate. Carbamoyl phosphate + L-Aspartate <=> Orthophosphate + N-Carbamoyl-L-aspartate (R01397, EC 2.1.3.2). Catalysed by carbamoyl-phosphate synthase / aspartate carbamoyltransferase / dihydroorotase: rudimentary.
3. N-Carbamoyl-L-aspartate => (S)-Dihydroorotate. (S)-Dihydroorotate + H2O <=> N-Carbamoyl-L-aspartate (R01993, EC 3.5.2.3). Catalysed by carbamoyl-phosphate synthase / aspartate carbamoyltransferase / dihydroorotase: rudimentary.
4. (S)-Dihydroorotate => Orotate. (S)-Dihydroorotate + Quinone <=> Orotate + Hydroquinone (R01868, EC 1.3.5.2). Catalysed by dihydroorotate dehydrogenase: Dhod (120418911).
5. Orotate + 5-Phospho-alpha-D-ribose 1-diphosphate => Orotidine 5'-phosphate. Orotidine 5'-phosphate + Diphosphate <=> Orotate + 5-Phospho-alpha-D-ribose 1-diphosphate (R01870, EC 2.4.2.10). Catalysed by uridine monophosphate synthetase: r-l (120413907).
6. Orotidine 5'-phosphate => UMP. Orotidine 5'-phosphate <=> UMP + CO2 (R00965, EC 4.1.1.23). Catalysed by uridine monophosphate synthetase: r-l.

## Heme biosynthesis, plants and bacteria, glutamate => heme (module M00121, partly present)
1. L-Glutamate => L-Glutamyl-tRNA(Glu). tRNA(Glu) + L-Glutamate + ATP <=> L-Glutamyl-tRNA(Glu) + Diphosphate + AMP (R05578, EC 6.1.1.17). Catalysed by glutamyl-tRNA synthetase: GluRS-m (120417335); bifunctional glutamyl/prolyl-tRNA synthetase: 120429000.
2. L-Glutamyl-tRNA(Glu) => (S)-4-Amino-5-oxopentanoate. Reaction R04109. No gene is listed for this step.
3. (S)-4-Amino-5-oxopentanoate => 5-Aminolevulinate. Reaction R02272. No gene is listed for this step.
4. 5-Aminolevulinate => Porphobilinogen. 2 5-Aminolevulinate <=> Porphobilinogen + 2 H2O (R00036, EC 4.2.1.24). Catalysed by porphobilinogen synthase: 120429785, 120430863.
5. Porphobilinogen => Hydroxymethylbilane. 4 Porphobilinogen + H2O <=> Hydroxymethylbilane + 4 Ammonia (R00084, EC 2.5.1.61). Catalysed by hydroxymethylbilane synthase: l(3)02640 (120428255).
6. Hydroxymethylbilane => Uroporphyrinogen III. Hydroxymethylbilane <=> Uroporphyrinogen III + H2O (R03165, EC 4.2.1.75). Catalysed by uroporphyrinogen-III synthase: 120427066.
7. Uroporphyrinogen III => Coproporphyrinogen III. Reaction R03197. No gene is listed for this step.
8. Coproporphyrinogen III => Protoporphyrinogen IX. Coproporphyrinogen III + Oxygen <=> Protoporphyrinogen IX + 2 CO2 + 2 H2O (R03220, EC 1.3.3.3). Catalysed by coproporphyrinogen III oxidase: Coprox (120421491).
9. Protoporphyrinogen IX => Protoporphyrin. Protoporphyrinogen IX + 3 Oxygen <=> Protoporphyrin + 3 Hydrogen peroxide (R03222, EC 1.3.3.4). Catalysed by protoporphyrinogen/coproporphyrinogen III oxidase: Ppox (120425430).
10. Protoporphyrin => Heme. Reaction R00310. No gene is listed for this step.

## NAD biosynthesis, tryptophan => quinolinate => NAD (module M00912, partly present)
1. L-Tryptophan => L-Formylkynurenine. L-Tryptophan + Oxygen <=> L-Formylkynurenine (R00678, EC 1.13.11.11). Catalysed by tryptophan 2,3-dioxygenase: vermilion (120418244).
2. L-Formylkynurenine => L-Kynurenine. L-Formylkynurenine + H2O <=> Formate + L-Kynurenine (R01959, EC 3.5.1.9). Catalysed by arylformamidase: 120423390.
3. L-Kynurenine => 3-Hydroxy-L-kynurenine. L-Kynurenine + Oxygen + NADPH + H+ <=> 3-Hydroxy-L-kynurenine + NADP+ + H2O (R01960, EC 1.14.13.9). Catalysed by kynurenine 3-monooxygenase: cn (120412382).
4. 3-Hydroxy-L-kynurenine => 3-Hydroxyanthranilate. Reaction R02668. No gene is listed for this step.
5. 3-Hydroxyanthranilate => 2-Amino-3-carboxymuconate semialdehyde. Reaction R02665. No gene is listed for this step.
6. 2-Amino-3-carboxymuconate semialdehyde => Quinolinate. Quinolinate + H2O <=> 2-Amino-3-carboxymuconate semialdehyde (R04293). Non-enzymatic.
7. Quinolinate => Nicotinate D-ribonucleotide. Reaction R03348. No gene is listed for this step.
8. Nicotinate D-ribonucleotide => Deamino-NAD+. ATP + Nicotinate D-ribonucleotide <=> Diphosphate + Deamino-NAD+ (R03005, EC 2.7.7.1, 2.7.7.18). Catalysed by nicotinamide mononucleotide adenylyltransferase: Nmnat (120429067).
9. Deamino-NAD+ => NAD+. ATP + Deamino-NAD+ + L-Glutamine + H2O <=> AMP + Diphosphate + NAD+ + L-Glutamate (R00257, EC 6.3.5.1). Catalysed by NAD+ synthase (glutamine-hydrolysing): Nadsyn (120417486).

## Lipoic acid biosynthesis, plants and bacteria, octanoyl-ACP => dihydrolipoyl-E2/H (module M00881, partly present)
1. Octanoyl-[acp] => [Lipoyl-carrier protein E2]-N6-octanoyl-L-lysine. Octanoyl-[acp] + Lipoyl-carrier protein E2 <=> [Lipoyl-carrier protein E2]-N6-octanoyl-L-lysine + Acyl-carrier protein (R12427, EC 2.3.1.181). Catalysed by lipoyltransferase 1: Lipt1, 120427509.
2. [Lipoyl-carrier protein E2]-N6-octanoyl-L-lysine => Enzyme N6-(dihydrolipoyl)lysine. [Lipoyl-carrier protein E2]-N6-octanoyl-L-lysine + [Fe-S] cluster scaffold protein carrying a [4Fe-4S]2+ cluster + 2 S-Adenosyl-L-methionine + 2 Reduced [2Fe-2S] ferredoxin + 8 H+ <=> Enzyme N6-(dihydrolipoyl)lysine + [Fe-S] cluster scaffold protein + 2 Hydrogen sulfide + 4 Fe2+ + 2 L-Methionine + 2 5'-Deoxyadenosine + 2 Oxidized [2Fe-2S] ferredoxin (R12423, EC 2.8.1.8). Catalysed by lipoyl synthase: 120426855, 120427340.
3. From the substrate of step 1: Octanoyl-[acp] => [Glycine cleavage system H]-N6-octanoyl-L-lysine. Reaction R12428 (Lipt2), as in step 1 of module M00883.
4. [Glycine cleavage system H]-N6-octanoyl-L-lysine => Dihydrolipoylprotein. Reaction R12424 (120426855, 120427340), as in step 2 of module M00883.

## C1-unit interconversion, eukaryotes (module M00141, partly present)
1. Tetrahydrofolate => 5,10-Methylenetetrahydrofolate. 5,10-Methylenetetrahydrofolate + Glycine + H2O <=> Tetrahydrofolate + L-Serine (R00945, EC 2.1.2.1). Catalysed by glycine hydroxymethyltransferase: Shmt (120424529).
2. 5,10-Methylenetetrahydrofolate <=> 5,10-Methenyltetrahydrofolate. 5,10-Methylenetetrahydrofolate + NAD+ <=> 5,10-Methenyltetrahydrofolate + NADH (R01218, EC 1.5.1.15). Catalysed by methylenetetrahydrofolate dehydrogenase(NAD+) / 5,10-methenyltetrahydrofolate cyclohydrolase: 120428517, 120428518.
3. 5,10-Methenyltetrahydrofolate <=> 10-Formyltetrahydrofolate. 5,10-Methenyltetrahydrofolate + H2O <=> 10-Formyltetrahydrofolate + H+ (R01655, EC 3.5.4.9). Catalysed by methylenetetrahydrofolate dehydrogenase(NAD+) / 5,10-methenyltetrahydrofolate cyclohydrolase: 120428517, 120428518.
4. 10-Formyltetrahydrofolate => Tetrahydrofolate. Reaction R00943. No gene is listed for this step.

## Further reactions
Malonyl-[acp] methyl ester => 3-Ketoglutaryl-[acp] methyl ester. Malonyl-[acp] methyl ester + Malonyl-[acyl-carrier protein] <=> 3-Ketoglutaryl-[acp] methyl ester + CO2 + Acyl-carrier protein (R10115, EC 2.3.1.179). Catalysed by 3-oxoacyl-[acyl-carrier-protein] synthase II: 120422046.
Glutaryl-[acp] methyl ester => 3-Ketopimeloyl-[acp] methyl ester. Glutaryl-[acp] methyl ester + Malonyl-[acyl-carrier protein] <=> 3-Ketopimeloyl-[acp] methyl ester + CO2 + Acyl-carrier protein (R10119, EC 2.3.1.179). Catalysed by 3-oxoacyl-[acyl-carrier-protein] synthase II: 120422046.
5-Methoxy-2-methyl-3-(all-trans-polyprenyl)benzene-1,4-diol => 3-Demethylubiquinol. 5-Methoxy-2-methyl-3-(all-trans-polyprenyl)benzene-1,4-diol + Reduced acceptor + Oxygen <=> 3-Demethylubiquinol + Acceptor + H2O (R12067, EC 1.14.99.60). Catalysed by 3-demethoxyubiquinol 3-hydroxylase: Coq7.
Coproporphyrinogen III => Coproporphyrin III. Coproporphyrinogen III + 3 Oxygen <=> Coproporphyrin III + 3 Hydrogen peroxide (R04178, EC 1.3.3.15). Catalysed by protoporphyrinogen/coproporphyrinogen III oxidase: Ppox.
D-Fructose 6-phosphate => D-Mannose 6-phosphate. D-Mannose 6-phosphate <=> D-Fructose 6-phosphate (R00772, EC 5.3.1.8). Catalysed by mannose-6-phosphate isomerase: Mpi (120413306).
D-Mannose 6-phosphate <=> D-Mannose 1-phosphate (R01818, EC 5.4.2.8). Catalysed by phosphomannomutase: Pmm2 (120412332).
D-Mannose 1-phosphate => GDP-mannose. GTP + D-Mannose 1-phosphate <=> Diphosphate + GDP-mannose (R00885, EC 2.7.7.13). Catalysed by mannose-1-phosphate guanylyltransferase: Gmppa (120415864), Gmppb (120423923).
Glycine => 5-Aminolevulinate. Succinyl-CoA + Glycine <=> 5-Aminolevulinate + CoA + CO2 (R00830, EC 2.3.1.37). Catalysed by 5-aminolevulinate synthase: Alas (120414813).
Dihydropteroate => Dihydrofolate. ATP + Dihydropteroate + L-Glutamate <=> ADP + Orthophosphate + Dihydrofolate (R02237, EC 6.3.2.17). Catalysed by folylpolyglutamate synthase: Fpgs1 (120423246).
Dihydrofolate <=> Tetrahydrofolate. Tetrahydrofolate + NAD+ <=> Dihydrofolate + NADH + H+ (R00936, EC 1.5.1.3). Catalysed by dihydrofolate reductase: Dhfr (120412610).
Dihydrofolate <=> Tetrahydrofolate. Tetrahydrofolate + NADP+ <=> Dihydrofolate + NADPH + H+ (R00939, EC 1.5.1.3). Catalysed by dihydrofolate reductase: Dhfr.
2-Oxo-3-hydroxy-4-phosphobutanoate <=> O-Phospho-4-hydroxy-L-threonine. O-Phospho-4-hydroxy-L-threonine + 2-Oxoglutarate <=> 2-Oxo-3-hydroxy-4-phosphobutanoate + L-Glutamate (R05085, EC 2.6.1.52). Catalysed by phosphoserine aminotransferase: 120424234.
Pyridoxine phosphate => Pyridoxal phosphate. Pyridoxine phosphate + Oxygen <=> Hydrogen peroxide + Pyridoxal phosphate (R00278, EC 1.4.3.5). Catalysed by pyridoxamine 5'-phosphate oxidase: 120422104.
Thiamin monophosphate => Thiamine. Thiamin monophosphate + H2O <=> Thiamine + Orthophosphate (R02135, EC 3.1.3.1). Catalysed by alkaline phosphatase: 120416357, 120420907, 120427625, 120432498, 120432580, 120432651, 120432652, 120432654, 120432656.
Thiamine => Thiamin diphosphate. ATP + Thiamine <=> AMP + Thiamin diphosphate (R00619, EC 2.7.6.2). Catalysed by thiamine pyrophosphokinase: 120430394.
L-Valine <=> 3-Methyl-2-oxobutanoic acid. L-Valine + 2-Oxoglutarate <=> 3-Methyl-2-oxobutanoic acid + L-Glutamate (R01214, EC 2.6.1.42). Catalysed by branched-chain amino acid aminotransferase: Bcat (120413339).
3-Aminopropanal => beta-Alanine. 3-Aminopropanal + NAD+ + H2O <=> beta-Alanine + NADH + H+ (R00904, EC 1.2.1.3). Catalysed by aldehyde dehydrogenase (NAD+): Aldh-III (120417456), 120418640, 120427860, Aldh (120430572).
7,8-Dihydroneopterin 3'-triphosphate => 7,8-Dihydroneopterin. 7,8-Dihydroneopterin 3'-triphosphate + 3 H2O <=> 7,8-Dihydroneopterin + 3 Orthophosphate (R04620, EC 3.1.3.1). Catalysed by alkaline phosphatase: 120416357, 120420907, 120427625, 120432498, 120432580, 120432651, 120432652, 120432654, 120432656.
Phylloquinol => Vitamin K1 epoxide. Gla protein + Vitamin K1 epoxide + H2O <=> Gla protein precursor + Phylloquinol + CO2 + Oxygen (R05144, EC 4.1.1.90). Catalysed by vitamin K-dependent gamma-carboxylase: 120430322, 120430752.
Vitamin K1 epoxide => Phylloquinone. Phylloquinone + Oxidized dithiothreitol + H2O <=> Vitamin K1 epoxide + Dithiothreitol (R03511, EC 1.17.4.4). Catalysed by vitamin-K-epoxide reductase (warfarin-sensitive): Vkor (120430280).
Heme => Heme O. Heme + H2O + trans,trans-Farnesyl diphosphate <=> Heme O + Diphosphate (R07411, EC 2.5.1.141). Catalysed by heme o synthase: Cox10 (120422988).
Heme O => Heme A. Heme O + H2O + 2 Acceptor <=> Heme A + 2 Reduced acceptor (R07412, EC 1.17.99.9). Catalysed by heme a synthase: 120422497.
GTP => 7,8-Dihydroneopterin 3'-triphosphate. GTP + H2O <=> 7,8-Dihydroneopterin 3'-triphosphate + Formate (R00424, EC 3.5.4.16). Catalysed by GTP cyclohydrolase IA: Pu (120423185).
7,8-Dihydroneopterin 3'-triphosphate => 6-Pyruvoyltetrahydropterin. 7,8-Dihydroneopterin 3'-triphosphate <=> 6-Pyruvoyltetrahydropterin + Triphosphate (R04286, EC 4.2.3.12). Catalysed by 6-pyruvoyltetrahydropterin/6-carboxytetrahydropterin synthase: purple (120428540).
6-Pyruvoyltetrahydropterin => Tetrahydrobiopterin. Tetrahydrobiopterin + 2 NADP+ <=> 6-Pyruvoyltetrahydropterin + 2 NADPH + 2 H+ (R08208, EC 1.1.1.153). Catalysed by sepiapterin reductase: 120413633, 120429870.
Menaquinol => 2,3-Epoxymenaquinone. 2,3-Epoxymenaquinone + Gla protein + H2O <=> Menaquinol + Gla protein precursor + CO2 + Oxygen (R09991, EC 4.1.1.90). Catalysed by vitamin K-dependent gamma-carboxylase: 120430322, 120430752.
2,3-Epoxymenaquinone => Menaquinone. 2,3-Epoxymenaquinone + Dithiothreitol <=> Menaquinone + Oxidized dithiothreitol + H2O (R09992, EC 1.17.4.4). Catalysed by vitamin-K-epoxide reductase (warfarin-sensitive): Vkor.
NAD+ => NADP+. ATP + NAD+ <=> ADP + NADP+ (R00104, EC 2.7.1.23). Catalysed by NAD+ kinase: 120415294, Nadk2 (120418482).
Dihydrofolate <=> Folate. Dihydrofolate + NAD+ <=> Folate + NADH + H+ (R02235, EC 1.5.1.3). Catalysed by dihydrofolate reductase: Dhfr.
Folate => Tetrahydrofolate. Tetrahydrofolate + 2 NAD+ <=> Folate + 2 NADH + 2 H+ (R00937, EC 1.5.1.3). Catalysed by dihydrofolate reductase: Dhfr.
Tetrahydrofolate <=> THF-L-glutamate. ATP + Tetrahydrofolate + L-Glutamate <=> ADP + Orthophosphate + THF-L-glutamate (R00942, EC 6.3.2.17). Catalysed by folylpolyglutamate synthase: Fpgs1.
Folate => Tetrahydrofolate. Tetrahydrofolate + 2 NADP+ <=> Folate + 2 NADPH + 2 H+ (R00940, EC 1.5.1.3). Catalysed by dihydrofolate reductase: Dhfr.
Dihydrofolate <=> Folate. Dihydrofolate + NADP+ <=> Folate + NADPH + H+ (R02236, EC 1.5.1.3). Catalysed by dihydrofolate reductase: Dhfr.
Enzyme N6-(dihydrolipoyl)lysine <=> Enzyme N6-(lipoyl)lysine. Enzyme N6-(dihydrolipoyl)lysine + NAD+ <=> Enzyme N6-(lipoyl)lysine + NADH + H+ (R07618, EC 1.8.1.4). Catalysed by dihydrolipoyl dehydrogenase: 120416989.
Pyridoxal <=> Pyridoxal phosphate. ATP + Pyridoxal <=> ADP + Pyridoxal phosphate (R00174, EC 2.7.1.35). Catalysed by pyridoxine kinase: 120413424.
L-Methionine => S-Adenosyl-L-methionine. Orthophosphate + Diphosphate + S-Adenosyl-L-methionine <=> ATP + L-Methionine + H2O (R00177, EC 2.5.1.6). Catalysed by S-adenosylmethionine synthetase: Sam-S (120423392).
Nicotinate => Nicotinate D-ribonucleotide. Nicotinate D-ribonucleotide + Diphosphate + ADP + Orthophosphate <=> Nicotinate + 5-Phospho-alpha-D-ribose 1-diphosphate + ATP + H2O + H+ (R01724, EC 6.3.4.21). Catalysed by nicotinate phosphoribosyltransferase: Naprt (120420574).
Pyridoxine <=> Pyridoxine phosphate. ATP + Pyridoxine <=> ADP + Pyridoxine phosphate (R01909, EC 2.7.1.35). Catalysed by pyridoxine kinase: 120413424.
Retinol <=> Retinal. Retinol + NAD+ <=> Retinal + NADH + H+ (R02124, EC 1.1.1.105). Catalysed by all-trans-retinol dehydrogenase (NAD+): 120415478, Ldsdh1 (120421420), 120423210, 120425339.
3-(4-Hydroxyphenyl)pyruvate => Homogentisate. 3-(4-Hydroxyphenyl)pyruvate + Oxygen <=> Homogentisate + CO2 (R02521, EC 1.13.11.27). Catalysed by 4-hydroxyphenylpyruvate dioxygenase: 120412761.
L-Cysteine => [Enzyme]-S-sulfanylcysteine. [Enzyme]-cysteine + L-Cysteine <=> [Enzyme]-S-sulfanylcysteine + L-Alanine (R07460, EC 2.8.1.7). Catalysed by cysteine desulfurase: Nfs1 (120423118).
Retinol <=> Retinal. Retinol + NADP+ <=> Retinal + NADPH + H+ (R08379, EC 1.1.1.300). Catalysed by retinol dehydrogenase 12: 120419755, 120419777, 120425468; retinol dehydrogenase 13: 120418894.
7,8-Dihydrobiopterin => Tetrahydrobiopterin. Tetrahydrobiopterin + NADP+ <=> 7,8-Dihydrobiopterin + NADPH + H+ (R11765, EC 1.5.1.3). Catalysed by dihydrofolate reductase: Dhfr.
THF-polyglutamate <=> THF-polyglutamate. ATP + THF-polyglutamate(n) + L-Glutamate <=> ADP + Orthophosphate + THF-polyglutamate(n+1) (R04241, EC 6.3.2.17). Catalysed by folylpolyglutamate synthase: Fpgs1.
THF-polyglutamate => Tetrahydrofolate. THF-polyglutamate + (n-1) H2O <=> Tetrahydrofolate + (n-1) L-Glutamate (R04242, EC 3.4.19.9). Catalysed by gamma-glutamyl hydrolase: 120424879.

## Modules complete in this genome
Ubiquinone biosynthesis, eukaryotes, 4-hydroxybenzoate + polyprenyl-PP => ubiquinone (M00128)
Adenine ribonucleotide biosynthesis, IMP => ADP,ATP (M00049)
Pyrimidine ribonucleotide biosynthesis, UMP => UDP/UTP,CDP/CTP (M00052)
Glutathione biosynthesis, glutamate => glutathione (M00118)
Coenzyme A biosynthesis, pantothenate => CoA (M00120)
Tetrahydrobiopterin biosynthesis, GTP => BH4 (M00842)
Lipoic acid biosynthesis, eukaryotes, octanoyl-ACP => dihydrolipoyl-H (M00882)
Lipoic acid biosynthesis, animals and bacteria, octanoyl-ACP => dihydrolipoyl-H => dihydrolipoyl-E2 (M00883)
Molybdenum cofactor biosynthesis, GTP => molybdenum cofactor (M00880)
